Glycine, serine, alanine, and threonine metabolism in Escherichia coli O157 H7 str FRIK2000
Subsystem of AGORA2 Escherichia coli O157 H7 str FRIK2000, a genome-scale metabolic model of Escherichia coli O157 H7 str FRIK2000, version 2.01. It holds 20 reactions and 23 genes.

reaction | equation | compartment | EC | gene rule | PMID
ASPKi: aspartate kinase, irreversible | L-aspartate + ATP → 4-Phospho-L-aspartate + ADP | cytosol | - | 637388.3.3527.peg or 637388.3.3839.peg or 637388.3.509.peg | -
ASAD: aspartate-semialdehyde dehydrogenase | L-Aspartate 4-semialdehyde + NADP+ + phosphate ⇌ 4-Phospho-L-aspartate + H+ + NADPH | cytosol | 1.2.1.11 | 637388.3.1807_2.peg | -
CHOLD: choline dehydrogenase | Choline + NAD+ → betaine aldehyde + H+ + NADH | cytosol | 1.1.1.-, 1.1.1.1 | MBRIFRIK2000_RS0104165 | -
BETALDHx: betaine-aldehyde dehydrogenase | betaine aldehyde + H2O + NAD+ → glycine betaine + 2 H+ + NADH | cytosol | 1.2.1.8 | MBRIFRIK2000_RS0104170 | -
BETALDHy: betaine-aldehyde dehydrogenase | betaine aldehyde + H2O + NADP+ → glycine betaine + 2 H+ + NADPH | cytosol | 1.2.1.8 | MBRIFRIK2000_RS0104170 | -
HSDx: homoserine dehydrogenase (NADH) | L-homoserine + NAD+ ⇌ L-Aspartate 4-semialdehyde + H+ + NADH | cytosol | 1.1.1.3 | 637388.3.3527_1.peg or 637388.3.3839_1.peg | -
HSDy: homoserine dehydrogenase (NADPH) | L-homoserine + NADP+ ⇌ L-Aspartate 4-semialdehyde + H+ + NADPH | cytosol | 1.1.1.3 | 637388.3.3527.peg or 637388.3.3839.peg | -
HSK: homoserine kinase | ATP + L-homoserine → ADP + H+ + O-phosphonato-L-homoserine(2-) | cytosol | 2.7.1.39 | 637388.3.3840_6.peg | -
THRS: Threonine Synthase | H2O + O-phosphonato-L-homoserine(2-) → phosphate + L-threonine | cytosol | 4.2.3.1 | 637388.3.3841.peg | -
THRAi: Threonine aldolase | L-threonine → Acetaldehyde + Glycine | cytosol | - | 637388.3.2649.peg | -
GCCa: glycine-cleavage complex | Glycine + H+ + Lipoylprotein → S-Aminomethyldihydrolipoylprotein + CO2 | cytosol | 1.4.4.2 | MBRIFRIK2000_RS0116720 | -
GCCb: glycine cleavage complex | S-Aminomethyldihydrolipoylprotein + 5,6,7,8-Tetrahydrofolate → Dihydrolipolprotein + 5,10-Methylenetetrahydrofolate + Ammonium | cytosol | 2.1.2.10 | MBRIFRIK2000_RS0116730 and MBRIFRIK2000_RS0116725 | -
GCCc: glycine-cleavage complex | Dihydrolipolprotein + NAD+ → H+ + Lipoylprotein + NADH | cytosol | 1.8.1.4 | MBRIFRIK2000_RS0120125 or (MBRIFRIK2000_RS0116720 and MBRIFRIK2000_RS0116725) or unknown genes and MBRIFRIK2000_RS0116725) | -
GHMT2r: Glycine Hydroxymethyltransferase, Reversible | L-serine + 5,6,7,8-Tetrahydrofolate ⇌ Glycine + H2O + 5,10-Methylenetetrahydrofolate | cytosol | 2.1.2.1 | 637388.3.39.peg | -
GLYAT: glycine C-acetyltransferase | Acetyl-CoA + Glycine ⇌ L-2-amino-3-oxobutanoic acid + CoA | cytosol | 2.3.1.29 | 637388.3.1271_4.peg | -
THRD: L-threonine dehydrogenase | NAD+ + L-threonine → L-2-amino-3-oxobutanoic acid + H+ + NADH | cytosol | 1.1.1.103 | 637388.3.1272.peg | -
THRD_L: L-Threonine Deaminase | L-threonine → 2-Oxobutanoate + Ammonium | cytosol | 4.3.1.19 | 637388.3.2671_3.peg or 637388.3.5208_2.peg | -
PSERT: Phosphoserine Transaminase | 3-phosphonatooxypyruvate(3-) + L-glutamate → 2-Oxoglutarate + O-Phospho-L-serine | cytosol | 2.6.1.52 | 637388.3.4485_2.peg | -
PSP_L: Phosphoserine Phosphatase (L-Serine) | H2O + O-Phospho-L-serine → phosphate + L-serine | cytosol | 3.1.3.3 | 637388.3.3823_4.peg | -
SERD_D: d_Serine deaminase | D-serine → Ammonium + Pyruvate | cytosol | 4.3.1.18 | MBRIFRIK2000_RS0101095 | -

Genes: 637388.3.1807_2.peg, 637388.3.3527.peg, 637388.3.3839.peg, 637388.3.509.peg, MBRIFRIK2000_RS0104170, MBRIFRIK2000_RS0104165, MBRIFRIK2000_RS0116720, MBRIFRIK2000_RS0116730, MBRIFRIK2000_RS0116725, MBRIFRIK2000_RS0120125, 637388.3.39.peg, 637388.3.1271_4.peg, 637388.3.3527_1.peg, 637388.3.3839_1.peg, 637388.3.3840_6.peg, 637388.3.4485_2.peg, 637388.3.3823_4.peg, MBRIFRIK2000_RS0101095, 637388.3.2649.peg, 637388.3.1272.peg, 637388.3.2671_3.peg, 637388.3.5208_2.peg, 637388.3.3841.peg